One subsystem of blankName (kaist-sbml/BtaSBML2964), a genome-scale metabolic model of Homo sapiens: 37 reactions and 25 genes.

reaction | equation | compartment | EC | gene rule | PMID
MAR00815 | LacCer pool + UDP-N-acetyl-D-galactosamine => GA2 + H+ + UDP | cytosol | 2.4.1.92 | B4GALNT1 | -
MAR00816 | GA2 + UDP-galactose => GA1 + H+ + UDP | cytosol | 2.4.1.62 | B3GALT4 | -
MAR00817 | CMP-N-acetylneuraminate + GA1 => CMP + GM1b + H+ | cytosol | 2.4.99.4 | ST3GAL1 or ST3GAL4 or ST3GAL2 | -
MAR00822 | CMP-N-acetylneuraminate + GM1b => CMP + GD1c + H+ | cytosol | 2.4.99.- | ST8SIA5 | -
MAR00823 | CMP-N-acetylneuraminate + GM1b => CMP + GD1a + H+ | cytosol | 2.4.99.-, 2.4.99.7 | ST6GALNAC5 or ST6GALNAC4 or ST6GALNAC6 or ST6GALNAC3 | -
MAR00838 | GD1a + H2O => GM1 + N-acetylneuraminate | cytosol | 3.2.1.18 | NEU2 or NEU3 or NEU4 or NEU1 | -
MAR00830 | GM1 + H2O => galactose + GM2 | cytosol | 3.2.1.23 | LCT and GLB1L and GLB1 and TMPPE | -
MAR00828 | GM2 + H2O => GM3 + N-acetylgalactosamine | cytosol | 3.2.1.52 | HEXB or HEXD or HEXA | -
MAR00825 | GM3 + H2O => LacCer pool + N-acetylneuraminate | cytosol | 3.2.1.18 | NEU2 or NEU3 or NEU4 or NEU1 | -
MAR00824 | CMP-N-acetylneuraminate + LacCer pool => CMP + GM3 + H+ | cytosol | 2.4.99.9 | ST3GAL5 | -
MAR00827 | GM3 + UDP-N-acetyl-D-galactosamine => GM2 + H+ + UDP | cytosol | 2.4.1.92 | B4GALNT1 | -
MAR00829 | GM2 + UDP-galactose => GM1 + H+ + UDP | cytosol | 2.4.1.62 | B3GALT4 | -
MAR00837 | CMP-N-acetylneuraminate + GM1 => CMP + GD1a + H+ | cytosol | 2.4.99.4 | ST3GAL1 or ST3GAL4 or ST3GAL2 | -
MAR00839 | CMP-N-acetylneuraminate + GD1a => CMP + GT1a + H+ | cytosol | 2.4.99.- | ST8SIA5 | -
MAR00854 | CMP-N-acetylneuraminate + GT1a => CMP + GQ1b + H+ | cytosol | 2.4.99.8 | ST8SIA1 | -
MAR00847 | GQ1b + H2O => GT1b + N-acetylneuraminate | cytosol | 3.2.1.18 | NEU2 or NEU3 or NEU4 or NEU1 | -
MAR00845 | GT1b + H2O => GD1b + N-acetylneuraminate | cytosol | 3.2.1.18 | NEU2 or NEU3 or NEU4 or NEU1 | -
MAR00844 | CMP-N-acetylneuraminate + GD1b => CMP + GT1b + H+ | cytosol | 2.4.99.4 | ST3GAL1 or ST3GAL4 or ST3GAL2 | -
MAR00846 | CMP-N-acetylneuraminate + GT1b => CMP + GQ1b + H+ | cytosol | 2.4.99.- | ST8SIA5 | -
MAR00848 | CMP-N-acetylneuraminate + GT1b => CMP + GQ1balpha + H+ | cytosol | 2.4.99.- | ST6GALNAC6 | -
MAR00840 | CMP-N-acetylneuraminate + GD1a => CMP + GT1aalpha + H+ | cytosol | 2.4.99.- | ST6GALNAC6 | -
MAR00853 | CMP-N-acetylneuraminate + GD1a => CMP + GT1b + H+ | cytosol | 2.4.99.8 | ST8SIA1 | -
MAR00852 | CMP-N-acetylneuraminate + GM1 => CMP + GD1b + H+ | cytosol | 2.4.99.8 | ST8SIA1 | -
MAR00850 | GM2 + H2O => GA2 + N-acetylneuraminate | cytosol | 3.2.1.18 | NEU2 or NEU3 or NEU4 or NEU1 | -
MAR00821 | GA2 + H2O => LacCer pool + N-acetylgalactosamine | cytosol | 3.2.1.52 | HEXB or HEXD or HEXA | -
MAR00928 | LacCer pool + PAPS <=> lactosylceramide sulfate + PAP | cytosol | 2.8.2.11 | GAL3ST1 | 1330860, 1330860, 1330860, 1330860
MAR00849 | CMP-N-acetylneuraminate + GA2 => CMP + GM2 + H+ | cytosol | 2.4.99.9 | ST6GALNAC2 or ST3GAL5 | -
MAR00851 | CMP-N-acetylneuraminate + GM2 => CMP + GD2 + H+ | cytosol | 2.4.99.8 | ST8SIA1 | -
MAR00843 | GD2 + UDP-galactose => GD1b + H+ + UDP | cytosol | 2.4.1.62 | B3GALT4 | -
MAR00841 | CMP-N-acetylneuraminate + GM3 => CMP + GD3 + H+ | cytosol | 2.4.99.8 | ST8SIA1 | -
MAR00842 | GD3 + UDP-N-acetyl-D-galactosamine => GD2 + H+ + UDP | cytosol | 2.4.1.92 | B4GALNT1 | -
MAR00855 | CMP-N-acetylneuraminate + GD3 => CMP + GT3 + H+ | cytosol | 2.4.99.8, 2.4.99.- | ST8SIA5 or ST8SIA1 | -
MAR00856 | GT3 + UDP-N-acetyl-D-galactosamine => GT2 + H+ + UDP | cytosol | 2.4.1.92 | B4GALNT1 | -
MAR00857 | GT2 + UDP-galactose => GT1c + H+ + UDP | cytosol | 2.4.1.62 | B3GALT4 | -
MAR00858 | CMP-N-acetylneuraminate + GT1c => CMP + GQ1c + H+ | cytosol | - | ST6GALNAC2 | -
MAR00819 | GA1 + H2O => GA2 + galactose | cytosol | 3.2.1.23 | LCT and GLB1L and GLB1 and TMPPE | -
MAR00820 | CMP-N-acetylneuraminate + GA1 => CMP + GM1 + H+ | cytosol | 2.4.99.9 | ST3GAL5 | -

Genes: B4GALNT1, B3GALT4, ST3GAL1, ST3GAL4, ST3GAL2, LCT, GLB1L, GLB1, TMPPE, ST3GAL5, HEXB, HEXD, HEXA, ST8SIA5, ST6GALNAC5, ST6GALNAC4, ST6GALNAC6, ST6GALNAC3, NEU2, NEU3, NEU4, NEU1, ST8SIA1, ST6GALNAC2, GAL3ST1

Subsystem: Glycosphingolipid biosynthesis-ganglio series